Path2Models BMID000000140239: Bisphenol degradation
Organism: Pseudomonas fluorescens (strain Pf-5 / ATCC BAA-477)
3 reactions and 4 genes.
The model assigns no subsystems; reactions are grouped by the KEGG pathway of their KEGG reaction, so a group may be only a fragment of its pathway. Arrows are two-way because the pipeline did not curate directions.

reaction | equation | compartment | EC | gene rule | PMID
2,4'-dihydroxyacetophenone oxidoreductase (C-C-bond-cleaving) | 2 H(+) + 4-hydroxybenzoate + formate <-> 2,4'-dihydroxyacetophenone + dioxygen | intracellular | 1.13.11.41 | PFL_3363 | -
R09105 | H(+) + 4-hydroxybenzoate + hydroquinone <-> 4-Hydroxyphenyl-4-hydroxybenzoate + H2O | intracellular | 3.1.1.- | PFL_0433 | -
R06891 | H(+) + NADH(2-) + 4'-hydroxyacetophenone <-> 4-(1-hydroxyethyl)phenol + NAD(+) | intracellular | 1.1.1.- | PFL_2913 or PFL_4433 | -

Genes: PFL_3363, PFL_0433, PFL_2913, PFL_4433